1121115.15 (emmamglass/ProbioticsAndWomensHealth): Methane metabolism
Organism: Blautia wexlerae DSM 19850
9 reactions and 17 genes.
The model file names no subsystems; reactions are grouped by the subsystem or pathway that their identifiers have in BiGG, VMH, KEGG or MetaCyc, so a group may be only a fragment of its pathway.
Gene identifiers with a prefix, such as twi:Thewi_0374, appear to be sequence matches in KEGG and can belong to other species.

1. carbon-monoxide,water:ferredoxin oxidoreductase (rxn33380_c), EC 1.2.7.4
   CO2 + 3 H+ + Reducedferredoxin ⇌ CO + H2O + Oxidizedferredoxin  (cytosol)
   Genes: twi:Thewi_0374 or rob:CK5_28700

2. Carbon Monoxide Dehydrogenase/Acetyl-Coa Synthase (Codh/Acs) (rxn15962_c), EC 1.2.7.4, 1.2.99.2, 2.1.1.-
   5-Methyl-H4MPT + CoA + CO → Acetyl-CoA + H+ + H4MPT  (cytosol)
   Genes: rum:CK1_12660 or rob:CK5_28660

3. 5,10-methylenetetrahydromethanopterin:glycine hydroxymethyltransferase (rxn15964_c), EC 2.1.2.-, 2.1.2.1
   H4MPT + L-Serine ⇌ 5,10-Methylenetetrahydromethanopterin + H2O + Glycine  (cytosol)
   Genes: bpro:PMF13cell1_01759

4. D-Arabino-Hex-3-Ulose-6-Phosphate Isomerase (rxn03644_c), EC 5.3.1.27
   D-arabino-6-Phospho-hex-3-ulose ⇌ D-fructose-6-phosphate  (cytosol)
   Genes: spet:CEP67_09870

5. Phosphofructokinase (rxn34257_c), EC 2.7.1.11
   ATP + D-fructose-6-phosphate ⇌ D-fructose-1,6-bisphosphate + ADP + H+  (cytosol)
   Genes: rob:CK5_35030 or rob:CK5_02560 or byl:A4V09_03215 or rob:CK5_22030 or cct:CC1_13210

6. Fructose-Bisphosphate Aldolase, Putative (rxn31335_c), EC 4.1.2.13
   Glycerone-phosphate + Glyceraldehyde3-phosphate ⇌ D-fructose-1,6-bisphosphate  (cytosol)
   Genes: cct:CC1_13320 or rob:CK5_21960

7. Fructose-1,6-Bisphosphatase, Putative / D-Fructose-1,6-Bisphosphate 1-Phosphohydrolase, Putative / Fbpase, Putative (rxn31218_c), EC 3.1.3.11
   H2O + D-fructose-1,6-bisphosphate ⇌ Phosphate + D-fructose-6-phosphate  (cytosol)
   Genes: blab:EYS05_12075

8. rxn07849 (rxn07849_c), EC 1.2.99.5
   Formylmethanofuran + H2O ⇌ Methanofuran + Formate  (cytosol)
   Genes: doa:AXF15_11390

9. Formate dehydrogenase (NADP+) (rxn33750_c), EC 1.17.1.10, 1.2.1.43
   NADP + Formate → NADPH + CO2  (cytosol)
   Genes: dgi:Desgi_0792 or psel:GM415_12865